Amino acid metabolism: Valine, Leucine and Isoleucine biosynthesis in an organism or community that the file does not name
Subsystem of SRR9220769.asm1 (Gibbons-Lab/2021_microbiome_course_data), a genome-scale metabolic model of an organism or community that the file does not name. It holds 3 reactions and 2 genes.
The model file names no subsystems; reactions are grouped by the subsystem or pathway that their identifiers have in BiGG, VMH, KEGG or MetaCyc, so a group may be only a fragment of its pathway.

- 2-(alpha-Hydroxyethyl)thiamine diphosphate + Pyruvate => (S)-2-Acetolactate + Thiamine diphosphate in the cytosol. Acetolactate synthase (step 2), encoded by k141_0_25 or k141_48_48.
- (S)-2-Aceto-2-hydroxybutanoate => (R)-3-Hydroxy-3-methyl-2-oxopentanoate in the cytosol. Ketol-acid reductoisomerase, no gene assigned.
- (R)-3-Hydroxy-3-methyl-2-oxopentanoate + H+ + NADPH => (R)-2,3-Dihydroxy-3-methylpentanoate + NADP+ in the cytosol. Ketol-acid reductoisomerase, (R)-2,3-Dihydroxy-3-methylpentanoate forming, no gene assigned.